Cardiolipin Biosynthesis CL(10:0/11:0/19:0/21:0) (SMP0176093, PW177785)

Organism: Homo sapiens
Category: Metabolic

Description
Cardiolipin (CL) is an important component of the inner mitochondrial membrane where it constitutes about 20% of the total lipid composition. It is essential for the optimal function of numerous enzymes that are involved in mitochondrial energy metabolism (Wikipedia). Cardiolipin biosynthesis occurs mainly in the mitochondria, but there also exists an alternative synthesis route for CDP-diacylglycerol that takes place in the endoplasmic reticulum. This second route may supplement this pathway. All membrane-localized enzymes are coloured dark green in the image. First, dihydroxyacetone phosphate (or glycerone phosphate) from glycolysis is used by the cytosolic enzyme glycerol-3-phosphate dehydrogenase [NAD(+)] to synthesize sn-glycerol 3-phosphate. Second, the mitochondrial outer membrane enzyme glycerol-3-phosphate acyltransferase esterifies an acyl-group to the sn-1 position of sn-glycerol 3-phosphate to form 1-acyl-sn-glycerol 3-phosphate (lysophosphatidic acid or LPA). Third, the enzyme 1-acyl-sn-glycerol-3-phosphate acyltransferase converts LPA into phosphatidic acid (PA or 1,2-diacyl-sn-glycerol 3-phosphate) by esterifying an acyl-group to the sn-2 position of the glycerol backbone. PA is then transferred to the inner mitochondrial membrane to continue cardiolipin synthesis. Fourth, magnesium-dependent phosphatidate cytidylyltransferase catalyzes the conversion of PA into CDP-diacylglycerol. Fifth, CDP-diacylglycerol--glycerol-3-phosphate 3-phosphatidyltransferase synthesizes phosphatidylglycerophosphate (PGP). Sixth, phosphatidylglycerophosphatase and protein-tyrosine phosphatase dephosphorylates PGP to form phosphatidylglycerol (PG). Last, cardiolipin synthase catalyzes the synthesis of cardiolipin by transferring a phosphatidyl group from a second CDP-diacylglycerol to PG. It requires a divalent metal cation cofactor.

References
PMID 16678169, PMID 21173190, PMID 22409430, PMID 18238778, PMID 16460752, PMID 24549054, PMID 7772607, PMID 14702039, PMID 17974005